NAD and NADP cofactor biosynthesis global in Kineococcus radiotolerans SRS30216 = ATCC BAA-149
Subsystem of Kineococcus radiotolerans SRS30216 SEED model (ModelSEED/ProjectNotebooks), a genome-scale metabolic model of Kineococcus radiotolerans SRS30216 = ATCC BAA-149. It holds 12 reactions and 13 genes.

1. ADPribose ribophosphohydrolase, EC 3.6.1.13
   H2O + ADPribose → AMP + ribose-5-phosphate  (cytosol)
   Genes: peg.3859

2. 3-Hydroxy-L-kynurenine hydrolase, EC 3.7.1.3
   H2O + 3-Hydroxy-L-kynurenine → L-Alanine + H+ + 3-Hydroxyanthranilate  (cytosol)
   Genes: peg.1729

3. L-aspartate oxidase, EC 1.4.3.16
   O2 + L-Aspartate → H2O2 + H+ + Iminoaspartate  (cytosol)
   Genes: peg.2520

4. quinolinate synthase, EC 2.5.1.72
   Glycerone-phosphate + Iminoaspartate → 2 H2O + Phosphate + H+ + Quinolinate  (cytosol)
   Genes: peg.2521

5. Nicotinate-nucleotide:pyrophosphate phosphoribosyltransferase, EC 2.4.2.19
   2 H+ + PRPP + Quinolinate → CO2 + PPi + Nicotinate ribonucleotide  (cytosol)
   Genes: peg.2519

6. Nicotinate D-ribonucleotide:pyrophosphate phosphoribosyltransferase, EC 2.4.2.11
   PPi + Nicotinate ribonucleotide ⇌ H+ + PRPP + Niacin  (cytosol)
   Genes: peg.1564

7. ATP:nicotinamide-nucleotide adenylyltransferase, EC 2.7.7.1
   ATP + Nicotinate ribonucleotide ⇌ PPi + Deamido-NAD  (cytosol)
   Genes: peg.4570

8. Deamino-NAD+:ammonia ligase (AMP-forming), EC 6.3.1.5
   ATP + NH3 + Deamido-NAD → NAD + PPi + AMP  (cytosol)
   Genes: peg.3223

9. Deamido-NAD+:L-glutamine amido-ligase (AMP-forming), EC 6.3.5.1
   H2O + ATP + L-Glutamine + Deamido-NAD → NAD + PPi + AMP + L-Glutamate  (cytosol)
   Genes: peg.3223

10. ATP:NAD+ 2'-phosphotransferase, EC 2.7.1.23
   ATP + NAD ⇌ NADP + ADP  (cytosol)
   Genes: (peg.1974) or (peg.3868)

11. Nicotinamide amidohydrolase, EC 3.5.1.19
   H2O + Nicotinamide → NH3 + Niacin  (cytosol)
   Genes: (peg.1563) or (peg.4195)

12. L-tryptophan:oxygen 2,3-oxidoreductase (decyclizing), EC 1.13.11.11
   O2 + L-Tryptophan → N-Formylkynurenine  (cytosol)
   Genes: peg.1728